Valine, leucine and isoleucine degradation in Slackia heliotrinireducens (strain ATCC 29202 / DSM 20476 / NCTC 11029 / RHS 1)
Subsystem of Path2Models BMID000000140589, a genome-scale metabolic model of Slackia heliotrinireducens (strain ATCC 29202 / DSM 20476 / NCTC 11029 / RHS 1). It holds 11 reactions and 9 genes.
The model assigns no subsystems; reactions are grouped by the KEGG pathway of their KEGG reaction, so a group may be only a fragment of its pathway. Arrows are two-way because the pipeline did not curate directions.

reaction | equation | compartment | EC | gene rule | PMID
MNXR5949_i: L-Isoleucine:oxygen oxidoreductase (deaminating) | H2O + L-isoleucine zwitterion + dioxygen ⇌ NH4(+) + hydrogen peroxide + (S)-3-methyl-2-oxovalerate | intracellular | 1.4.3.2 | Shel_12950 | -
MNXR31743_i: L-Isoleucine:2-oxoglutarate aminotransferase | 2-oxoglutarate + L-isoleucine zwitterion ⇌ (S)-3-methyl-2-oxovalerate + L-glutamate | intracellular | 2.6.1.42, 2.6.1.67 | Shel_12950 or MetaCyc_GH2I_1298_MONOMER | -
MNXR60447_i: R07603 | 2 H(+) + (S)-3-methyl-2-oxovalerate + Thiamine diphosphate ⇌ CO(2) + 2-Methyl-1-hydroxybutyl-TPP | intracellular | 1.2.4.4 | Shel_13830 | -
MNXR60448_i: R07604 | H(+) + [Dihydrolipoyllysine-residue (2-methylpropanoyl)transferase] S-(2-methylbutanoyl)dihydrolipoyllysine + Thiamine diphosphate ⇌ 2-Methyl-1-hydroxybutyl-TPP + Enzyme N6-(lipoyl)lysine | intracellular | 1.2.4.4 | Shel_13830 | -
MNXR60456_i: enzyme N6-(dihydrolipoyl)lysine:NAD+ oxidoreductase | H(+) + NADH(2-) + Enzyme N6-(lipoyl)lysine ⇌ dihydrolipoylprotein + NAD(+) | intracellular | 1.8.1.4 | Shel_13830 or Shel_17580 or Shel_17590 or Shel_17600 or Shel_17610 | -
MNXR59455_i: (S)-2-methylbutanoyl-CoA:enzyme N6-(dihydrolipoyl)lysine S-(2-methylbutanoyl)transferase | dihydrolipoylprotein + 2-methylbutanoyl-CoA ⇌ CoA + [Dihydrolipoyllysine-residue (2-methylpropanoyl)transferase] S-(2-methylbutanoyl)dihydrolipoyllysine | intracellular | 2.3.1.168 | Shel_13830 | -
MNXR15472_i: (S)-Methylmalonate semialdehyde:NAD+ oxidoreductase | H2O + NAD(+) + (S)-methylmalonate semialdehyde ⇌ 2 H(+) + NADH(2-) + methylmalonate(2-) | intracellular | 1.2.1.3 | Shel_24180 | -
MNXR5732_i: L-leucine:NAD+ oxidoreductase (deaminating) | H(+) + NADH(2-) + NH4(+) + 4-methyl-2-oxopentanoate ⇌ L-leucine zwitterion + H2O + NAD(+) | intracellular | 1.4.1.9 | Shel_12950 | -
MNXR31792_i: L-Leucine:2-oxoglutarate aminotransferase | 4-methyl-2-oxopentanoate + L-glutamate ⇌ L-leucine zwitterion + 2-oxoglutarate | intracellular | 2.6.1.42, 2.6.1.6, 2.6.1.67 | Shel_12950 or MetaCyc_GH2I_1298_MONOMER | -
MNXR32586_i: L-Valine:2-oxoglutarate aminotransferase | 3-methyl-2-oxobutanoate + L-glutamate ⇌ L-valine zwitterion + 2-oxoglutarate | intracellular | 2.6.1.42, 2.6.1.6 | Shel_12950 or Shel_16560 or MetaCyc_GH2I_1298_MONOMER | -
MNXR14818_i: L-Valine:NAD+ oxidoreductase(deaminating) | H(+) + NADH(2-) + NH4(+) + 3-methyl-2-oxobutanoate ⇌ L-valine zwitterion + H2O + NAD(+) | intracellular | 1.4.1.23, 1.4.1.9 | Shel_12950 or Shel_16560 | -